Glutamate metabolism in Staphylococcus epidermidis NIHLM037
Subsystem of AGORA2 Staphylococcus epidermidis NIHLM037, a genome-scale metabolic model of Staphylococcus epidermidis NIHLM037, version 2.01. It holds 10 reactions and 14 genes.

1. 1-pyrroline-5-carboxylate dehydrogenase (P5CD), EC 1.5.1.12
   1-Pyrroline-5-carboxylate + 2 H2O + NAD+ → L-glutamate + H+ + NADH  (cytosol)
   Genes: HMPREF9984_RS02350

2. ATP:L-glutamate 1-phosphotransferase (G1PT)
   ATP + L-glutamate + H+ ⇌ ADP + L-Glutamyl 1-phosphate  (cytosol)
   Genes: HMPREF9984_RS07220 or WP_002445963.1

3. Glutamine Synthetase (GLNS), EC 6.3.1.2
   ATP + L-glutamate + Ammonium → ADP + L-glutamine + H+ + phosphate  (cytosol)
   Genes: 979210.3.408_18.peg

4. L-Glutamate:NADP+ oxidoreductase (transaminating) (GLUOX), EC 1.4.1.13
   2 L-glutamate + NADP+ ⇌ 2-Oxoglutarate + L-glutamine + H+ + NADPH  (cytosol)
   Genes: HMPREF9984_RS04395 and HMPREF9984_RS04390

5. D-alanine transaminase (ALATA_D), EC 2.6.1.21
   2-Oxoglutarate + D-alanine ⇌ D-Glutamate + Pyruvate  (cytosol)
   Genes: HMPREF9984_RS05420 or WP_002491777.1

6. D-Glutamate hydro-lyase (cyclizing) (GLUHL)
   D-Glutamate ⇌ 5-Oxo-D-proline + H2O  (cytosol)
   Genes: WP_002447470.1 or HMPREF9984_RS03485

7. glutamate racemase (GLUR), EC 5.1.1.3
   D-Glutamate ⇌ L-glutamate  (cytosol)
   Genes: 979210.3.593.peg

8. Glutamate Decarboxylase (GLUDC), EC 4.1.1.15
   L-glutamate + H+ → 4-Aminobutanoate + CO2  (cytosol)
   Genes: HMPREF9984_RS00600

9. glutamate synthase (NADH2) (GLUSx), EC 1.4.1.13
   2-Oxoglutarate + L-glutamine + H+ + NADH → 2 L-glutamate + NAD+  (cytosol)
   Genes: 979210.3.1452_2.peg or 979210.3.1453_1.peg

10. 1-pyrroline-5-carboxylate dehydrogenase (PUTA3), EC 1.5.1.12
   L-Glutamate 5-semialdehyde + H2O + NAD+ → L-glutamate + 2 H+ + NADH  (cytosol)
   Genes: HMPREF9984_RS02350